One subsystem of 1720294.6 (emmamglass/ProbioticsAndWomensHealth), a genome-scale metabolic model of Eisenbergiella massiliensis: 12 reactions and 17 genes.
The model file names no subsystems; reactions are grouped by the subsystem or pathway that their identifiers have in BiGG, VMH, KEGG or MetaCyc, so a group may be only a fragment of its pathway.
Gene identifiers with a prefix, such as blau:DQQ01_10875, appear to be sequence matches in KEGG and can belong to other species.

reaction | equation | compartment | EC | gene rule | PMID
Imidazole acetaldehyde:NAD+ oxidoreductase | Imidazole acetaldehyde + H2O + NAD <-> 4-Imidazoleacetate + NADH + 2 H+ | cytosol | 1.2.1.3 | blau:DQQ01_10875 | -
4-imidazolone-5-propanoate amidohydrolase | 4-Imidazolone-5-propanoate + H2O -> N-Formimino-L-glutamate | cytosol | 3.5.2.7 | kge:TQ33_0921 | -
Phosphoribosyladenosine Triphosphate:Pyrophosphate Phosphoribosyltransferase | ATP + PRPP -> Phosphoribosyl-ATP + PPi + H+ | cytosol | 2.4.2.17 | rho:RHOM_07430 or bhu:bhn_I1359 | -
Phosphoribosyl-Atp Pyrophosphatase | H2O + Phosphoribosyl-ATP -> Phosphoribosyl-AMP + PPi + 2 H+ | cytosol | 3.6.1.31 | rim:ROI_23380 or vff:VITFI_CDS0187 | -
1-(5-phospho-D-ribosyl)-AMP 1,6-hydrolase | H2O + Phosphoribosyl-AMP <-> phosphoribosylformiminoaicar-phosphate | cytosol | 3.5.4.19 | rim:ROI_23380 or vff:VITFI_CDS0187 | -
1-(5-Phosphoribosyl)-5-[(5-Phosphoribosylamino)Methylideneamino]Imidazole-4-Carboxamide Ketol-Isomerase | phosphoribosylformiminoaicar-phosphate <-> phosphoribulosylformimino-AICAR-phosphate | cytosol | 5.3.1.16 | rim:ROI_12940 | -
GLUTAMIDOTRANS-RXN | L-Glutamine + phosphoribulosylformimino-AICAR-phosphate -> D-erythro-imidazol-glycerol-phosphate + L-Glutamate + H+ + AICAR | cytosol | 2.4.2.-, 4.1.3.-, 4.3.2.10 | csci:HDCHBGLK_02182 or csci:HDCHBGLK_02181 | -
5-Amino-2-oxopentanoate:2-oxoglutarate aminotransferase | imidazole acetol-phosphate + L-Glutamate <-> L-histidinol-phosphate + 2-Oxoglutarate | cytosol | 2.6.1.9 | esr:ES1_21970 or cku:UL82_00420 or bprs:CK3_11460 | -
HISTIDPHOS-RXN | H2O + L-histidinol-phosphate -> L-Histidinol + Phosphate | cytosol | 3.1.3.15 | acel:acsn021_23950 or tsg:HLK68_06510 or aoe:Clos_0339 | -
Histidinol dehydrogenase | NAD + L-Histidinol <-> NADH + H+ + L-Histidinal | cytosol | 1.1.1.23 | ere:EUBREC_1687 | -
Histidinal dehydrogenase | L-Histidinal + H2O + NAD <-> L-Histidine + NADH + 2 H+ | cytosol | 1.1.1.23 | ere:EUBREC_1687 | -
D-erythro-1-(Imidazol-4-yl)glycerol 3-phosphate hydro-lyase | D-erythro-imidazol-glycerol-phosphate -> H2O + imidazole acetol-phosphate | cytosol | 4.2.1.19 | rto:RTO_20640 | -

Subsystem: Histidine metabolism